Path2Models BMID000000142032: Glycolysis / Gluconeogenesis
Organism: Rhodobacter sphaeroides (strain ATCC 17025 / ATH 2.4.3)
41 reactions and 77 genes.
The model assigns no subsystems; reactions are grouped by the KEGG pathway of their KEGG reaction, so a group may be only a fragment of its pathway. Arrows are two-way because the pipeline did not curate directions.

reaction | equation | compartment | EC | gene rule | PMID
D-fructose-1,6-bisphosphate D-glyceraldehyde-3-phosphate-lyase (glycerone-phosphate-forming) | D-fructofuranose 1,6-bisphosphate(4-) <-> D-glyceraldehyde 3-phosphate + glycerone phosphate | intracellular | 4.1.2.13 | Rsph17025_1096 or Rsph17025_2713 or Rsph17025_4019 or MetaCyc_GHE1_212_MONOMER or MetaCyc_GHE1_2424_MONOMER or MetaCyc_GHE1_4040_MONOMER | -
D-glyceraldehyde-3-phosphate:NAD+ oxidoreductase (phosphorylating) | H(+) + NADH(2-) + 3-phosphonato-D-glyceroyl phosphate(4-) <-> D-glyceraldehyde 3-phosphate + NAD(+) + phosphate | intracellular | 1.2.1.12, 1.2.1.13, 1.2.1.59 | Rsph17025_1387 or Rsph17025_1411 or Rsph17025_4018 or MetaCyc_GHE1_2714_MONOMER or MetaCyc_GHE1_2738_MONOMER | -
D-glyceraldehyde-3-phosphate aldose-ketose-isomerase | glycerone phosphate <-> D-glyceraldehyde 3-phosphate | intracellular | 5.3.1.1 | Rsph17025_0343 or MetaCyc_GHE1_1672_MONOMER | -
D-glyceraldehyde-3-phosphate:NADP+ oxidoreductase (phosphorylating) | H(+) + 3-phosphonato-D-glyceroyl phosphate(4-) + NADPH <-> NADP(+) + D-glyceraldehyde 3-phosphate + phosphate | intracellular | 1.2.1.13, 1.2.1.59 | Rsph17025_1387 or Rsph17025_1411 or Rsph17025_4018 or MetaCyc_GHE1_2714_MONOMER | -
D-glyceraldehyde-3-phosphate:ferredoxin oxidoreductase | 2 H(+) + 3-phospho-D-glycerate + 2 reduced ferredoxin <-> 2 oxidized ferredoxin + H2O + D-glyceraldehyde 3-phosphate | intracellular | 1.2.7.5, 1.2.7.6 | - | -
pyruvate:ferredoxin 2-oxidoreductase (CoA-acetylating) | H(+) + CO(2) + reduced ferredoxin + acetyl-CoA(4-) <-> CoA + oxidized ferredoxin + pyruvate | intracellular | 1.2.7.-, 1.2.7.1 | Rsph17025_0074 or Rsph17025_1092 or Rsph17025_1093 or Rsph17025_1094 or Rsph17025_1847 | -
pyruvate:thiamin diphosphate acetaldehydetransferase (decarboxylating) | H(+) + H(+) + pyruvate + Thiamine diphosphate <-> CO(2) + 2-Hydroxyethyl-ThPP | intracellular | 1.2.4.1, 2.2.1.6, 4.1.1.1 | Rsph17025_1093 or Rsph17025_1094 or Rsph17025_1172 or Rsph17025_1173 or Rsph17025_0074 or Rsph17025_1092 or Rsph17025_1847 or MetaCyc_GHE1_2421_MONOMER or MetaCyc_GHE1_2422_MONOMER | -
R03270 | H(+) + [Dihydrolipoyllysine-residue acetyltransferase] S-acetyldihydrolipoyllysine + Thiamine diphosphate <-> 2-Hydroxyethyl-ThPP + Enzyme N6-(lipoyl)lysine | intracellular | 1.2.4.1 | Rsph17025_1093 or Rsph17025_1094 or Rsph17025_0074 or Rsph17025_1092 or Rsph17025_1847 | -
enzyme N6-(dihydrolipoyl)lysine:NAD+ oxidoreductase | H(+) + NADH(2-) + Enzyme N6-(lipoyl)lysine <-> dihydrolipoylprotein + NAD(+) | intracellular | 1.8.1.4 | Rsph17025_0074 or Rsph17025_1847 or Rsph17025_0076 or Rsph17025_0077 or Rsph17025_2727 or Rsph17025_1092 or Rsph17025_1093 or Rsph17025_1094 | -
acetyl-CoA:enzyme N6-(dihydrolipoyl)lysine S-acetyltransferase | dihydrolipoylprotein + acetyl-CoA(4-) <-> CoA + [Dihydrolipoyllysine-residue acetyltransferase] S-acetyldihydrolipoyllysine | intracellular | 2.3.1.12 | Rsph17025_1092 or Rsph17025_0074 or Rsph17025_1093 or Rsph17025_1094 or Rsph17025_1847 | -
Acetaldehyde:NAD+ oxidoreductase | H2O + acetaldehyde + NAD(+) <-> 2 H(+) + NADH(2-) + acetate | intracellular | 1.17.1.4, 1.2.1.18, 1.2.1.19, 1.2.1.21, 1.2.1.22, 1.2.1.24, 1.2.1.28, 1.2.1.3, 1.2.1.31, 1.2.1.32, 1.2.1.36, 1.2.1.39, 1.2.1.41, 1.2.1.46, 1.2.1.47, 1.2.1.48, 1.2.1.5, 1.2.1.69, 1.2.1.8, 1.5.1.12 | Rsph17025_2725 or Rsph17025_2910 or Rsph17025_3348 or MetaCyc_GHE1_2938_MONOMER or MetaCyc_GHE1_4052_MONOMER or MetaCyc_GHE1_4163_MONOMER or MetaCyc_GHE1_4237_MONOMER or MetaCyc_GHE1_1224_MONOMER | -
Acetate:CoA ligase (AMP-forming) | diphosphate(3-) + AMP + acetyl-CoA(4-) <-> CoA + acetate + ATP | intracellular | 6.2.1.1 | Rsph17025_0510 or Rsph17025_0782 or MetaCyc_GHE1_1839_MONOMER or MetaCyc_GHE1_2111_MONOMER | -
Acetaldehyde:NADP+ oxidoreductase | H2O + NADP(+) + acetaldehyde <-> 2 H(+) + acetate + NADPH | intracellular | 1.2.1.3, 1.2.1.4, 1.2.1.5 | Rsph17025_2725 or Rsph17025_2910 or Rsph17025_3348 | -
Acetate:CoA ligase (ADP-forming) | CoA + acetate + ATP <-> acetyl-CoA(4-) + ADP + phosphate | intracellular | 6.2.1.13 | Rsph17025_0510 or Rsph17025_0782 | -
ethanol:NAD+ oxidoreductase | H(+) + NADH(2-) + acetaldehyde <-> ethanol + NAD(+) | intracellular | 1.1.1.1, 1.1.1.6, 1.1.1.71, 1.1.1.78 | Rsph17025_1947 or Rsph17025_3061 or MetaCyc_GHE1_1616_MONOMER or MetaCyc_GHE1_2003_MONOMER or MetaCyc_GHE1_2913_MONOMER or MetaCyc_GHE1_3274_MONOMER or MetaCyc_GHE1_3759_MONOMER or MetaCyc_GHE1_3762_MONOMER or MetaCyc_GHE1_4387_MONOMER or MetaCyc_GHE1_976_MONOMER or MetaCyc_GHE1_1174_MONOMER | -
Ethanol:NADP+ oxidoreductase | H(+) + NADPH + acetaldehyde <-> ethanol + NADP(+) | intracellular | 1.1.1.1, 1.1.1.184, 1.1.1.191, 1.1.1.2, 1.1.1.21, 1.1.1.215, 1.1.1.263, 1.1.1.265, 1.1.1.283, 1.1.1.71, 1.1.1.72, 1.1.1.79, 1.1.1.91 | Rsph17025_1947 or Rsph17025_3061 | -
ethanol:cytochrome c oxidoreductase | 2 H(+) + 2 ferrocytochrome c + acetaldehyde <-> 2 ferricytochrome c + ethanol | intracellular | 1.1.2.8 | Rsph17025_1947 or Rsph17025_3061 | -
ethanol:cytochrome c oxidoreductase | 2 H(+) + 2 a reduced cytochrome cL + acetaldehyde <-> ethanol + 2 Cytochrome cL | intracellular | 1.1.2.7 | Rsph17025_1947 or Rsph17025_3061 | -
(S)-Lactate:NAD+ oxidoreductase | H(+) + NADH(2-) + pyruvate <-> (S)-lactate + NAD(+) | intracellular | 1.1.1.27 | Rsph17025_0350 or MetaCyc_GHE1_1410_MONOMER | -
ATP:oxaloacetate carboxy-lyase (transphosphorylating;phosphoenolpyruvate-forming) | CO(2) + ADP + phosphoenolpyruvate <-> ATP + oxaloacetate | intracellular | 4.1.1.49 | Rsph17025_2566 or MetaCyc_GHE1_3893_MONOMER | -
GTP:oxaloacetate carboxy-lyase (adding GTP;phosphoenolpyruvate-forming) | H(+) + oxaloacetate + GTP <-> CO(2) + GDP(2-) + phosphoenolpyruvate | intracellular | 4.1.1.32 | Rsph17025_2566 | -
ITP:oxaloacetate carboxy-lyase (adding ITP; phosphoenolpyruvate-forming) | H(+) + CO(2) + phosphoenolpyruvate + IDP <-> ITP(3-) + oxaloacetate | intracellular | 4.1.1.32, 4.1.1.49 | Rsph17025_2566 | -
ATP:pyruvate 2-O-phosphotransferase | pyruvate + ATP <-> H(+) + ADP + phosphoenolpyruvate | intracellular | 2.7.1.40 | Rsph17025_2486 or Rsph17025_1127 or MetaCyc_GHE1_3813_MONOMER | -
2-phospho-D-glycerate hydro-lyase (phosphoenolpyruvate-forming) | H2O + phosphoenolpyruvate <-> 2-phospho-D-glycerate | intracellular | 4.2.1.11 | Rsph17025_0930 or MetaCyc_GHE1_2258_MONOMER | -
2-Phospho-D-glycerate 2,3-phosphomutase | 3-phospho-D-glycerate <-> 2-phospho-D-glycerate | intracellular | 5.4.2.1, 5.4.2.4 | Rsph17025_2981 or MetaCyc_GHE1_1809_MONOMER or MetaCyc_GHE1_4308_MONOMER | -
ATP:D-fructose-6-phosphate 1-phosphotransferase | H(+) + D-fructofuranose 1,6-bisphosphate(4-) + ADP <-> ATP + beta-D-fructofuranose 6-phosphate(2-) | intracellular | 2.7.1.11 | Rsph17025_1592 or Rsph17025_0833 or Rsph17025_2715 or Rsph17025_4015 or MetaCyc_GHE1_2919_MONOMER | -
D-Fructose-1,6-bisphosphate 1-phosphohydrolase | H2O + D-fructofuranose 1,6-bisphosphate(4-) <-> beta-D-fructofuranose 6-phosphate(2-) + phosphate | intracellular | 3.1.3.11 | Rsph17025_0833 or Rsph17025_2715 or Rsph17025_4015 or Rsph17025_1592 or MetaCyc_GHE1_2161_MONOMER | -
alpha-D-Glucose 6-phosphate ketol-isomerase | beta-D-fructofuranose 6-phosphate(2-) <-> alpha-D-glucose 6-phosphate(2-) | intracellular | 5.3.1.9 | Rsph17025_1776 or MetaCyc_GHE1_3103_MONOMER | -
alpha-D-Glucose 1-phosphate 1,6-phosphomutase | alpha-D-glucose 6-phosphate(2-) <-> alpha-D-glucose 1-phosphate(2-) | intracellular | 5.4.2.10, 5.4.2.2, 5.4.2.5, 5.4.2.6, 5.4.2.8 | Rsph17025_1137 or MetaCyc_GHE1_2465_MONOMER | -
alpha-D-Glucose 6-phosphate ketol-isomerase | alpha-D-glucose 6-phosphate(2-) <-> beta-D-glucose 6-phosphate(2-) | intracellular | 5.1.3.15, 5.3.1.9 | Rsph17025_1776 | -
D-glucose-6-phosphate aldose-ketose-isomerase | beta-D-fructofuranose 6-phosphate(2-) <-> beta-D-glucose 6-phosphate(2-) | intracellular | 5.3.1.9 | Rsph17025_1776 or MetaCyc_GHE1_3103_MONOMER | -
ATP:beta-D-glucose 6-phosphotransferase | H(+) + beta-D-glucose 6-phosphate(2-) + ADP <-> beta-D-glucose + ATP | intracellular | 2.7.1.1, 2.7.1.2 | Rsph17025_1145 or MetaCyc_GHE1_2473_MONOMER | -
D-glucose 1-epimerase | beta-D-glucose <-> alpha-D-glucose | intracellular | 5.1.3.3 | Rsph17025_3149 or Rsph17025_3150 or MetaCyc_GHE1_463_MONOMER | -
ATP:alpha-D-glucose 6-phosphotransferase | H(+) + alpha-D-glucose 6-phosphate(2-) + ADP <-> ATP + alpha-D-glucose | intracellular | 2.7.1.1, 2.7.1.2 | Rsph17025_1145 | -
alpha-D-Glucose 6-phosphate phosphohydrolase | H2O + alpha-D-glucose 6-phosphate(2-) <-> phosphate + alpha-D-glucose | intracellular | 3.1.3.9 | Rsph17025_1145 | -
Polyphosphate:D-glucose 6-phosphotransferase | an oligophosphate + alpha-D-glucose <-> an oligophosphate + alpha-D-glucose 6-phosphate(2-) | intracellular | 2.7.1.63 | Rsph17025_1145 | -
Polyphosphate:D-glucose 6-phosphotransferase | beta-D-glucose + an oligophosphate <-> an oligophosphate + beta-D-glucose 6-phosphate(2-) | intracellular | 2.7.1.63 | Rsph17025_1145 | -
ADP:D-glucose 6-phosphotransferase | H(+) + AMP + beta-D-glucose 6-phosphate(2-) <-> beta-D-glucose + ADP | intracellular | 2.7.1.147 | Rsph17025_1145 | -
ADP:D-glucose 6-phosphotransferase | H(+) + AMP + alpha-D-glucose 6-phosphate(2-) <-> ADP + alpha-D-glucose | intracellular | 2.7.1.147 | Rsph17025_1145 | -
ADP:D-fructose-6-phosphate 1-phosphotransferase | H(+) + AMP + D-fructofuranose 1,6-bisphosphate(4-) <-> ADP + beta-D-fructofuranose 6-phosphate(2-) | intracellular | 2.7.1.146 | Rsph17025_0833 or Rsph17025_1592 or Rsph17025_2715 or Rsph17025_4015 | -
ATP:3-phospho-D-glycerate 1-phosphotransferase | 3-phosphonato-D-glyceroyl phosphate(4-) + ADP <-> 3-phospho-D-glycerate + ATP | intracellular | 2.7.2.3 | Rsph17025_1097 or MetaCyc_GHE1_2425_MONOMER | -

Genes: Rsph17025_1096, Rsph17025_2713, Rsph17025_4019, MetaCyc_GHE1_212_MONOMER, MetaCyc_GHE1_2424_MONOMER, MetaCyc_GHE1_4040_MONOMER, Rsph17025_2725, Rsph17025_2910, Rsph17025_3348, MetaCyc_GHE1_2938_MONOMER, MetaCyc_GHE1_4052_MONOMER, MetaCyc_GHE1_4163_MONOMER, MetaCyc_GHE1_4237_MONOMER, MetaCyc_GHE1_1224_MONOMER, Rsph17025_1947, Rsph17025_3061, MetaCyc_GHE1_1616_MONOMER, MetaCyc_GHE1_2003_MONOMER, MetaCyc_GHE1_2913_MONOMER, MetaCyc_GHE1_3274_MONOMER, MetaCyc_GHE1_3759_MONOMER, MetaCyc_GHE1_3762_MONOMER, MetaCyc_GHE1_4387_MONOMER, MetaCyc_GHE1_976_MONOMER, MetaCyc_GHE1_1174_MONOMER, Rsph17025_1093, Rsph17025_1094, Rsph17025_1172, Rsph17025_1173, Rsph17025_0074, Rsph17025_1092, Rsph17025_1847, MetaCyc_GHE1_2421_MONOMER, MetaCyc_GHE1_2422_MONOMER, Rsph17025_2486, Rsph17025_1127, MetaCyc_GHE1_3813_MONOMER, Rsph17025_0930, MetaCyc_GHE1_2258_MONOMER, Rsph17025_2981, MetaCyc_GHE1_1809_MONOMER, MetaCyc_GHE1_4308_MONOMER, Rsph17025_1387, Rsph17025_1411, Rsph17025_4018, MetaCyc_GHE1_2714_MONOMER, MetaCyc_GHE1_2738_MONOMER, Rsph17025_0343, MetaCyc_GHE1_1672_MONOMER, Rsph17025_1592, Rsph17025_0833, Rsph17025_2715, Rsph17025_4015, MetaCyc_GHE1_2919_MONOMER, MetaCyc_GHE1_2161_MONOMER, Rsph17025_1776, MetaCyc_GHE1_3103_MONOMER, Rsph17025_1137, MetaCyc_GHE1_2465_MONOMER, Rsph17025_1145, MetaCyc_GHE1_2473_MONOMER, Rsph17025_3149, Rsph17025_3150, MetaCyc_GHE1_463_MONOMER, Rsph17025_0076, Rsph17025_0077, Rsph17025_2727, Rsph17025_1097, MetaCyc_GHE1_2425_MONOMER, Rsph17025_2566, MetaCyc_GHE1_3893_MONOMER, Rsph17025_0510, Rsph17025_0782, MetaCyc_GHE1_1839_MONOMER, MetaCyc_GHE1_2111_MONOMER, Rsph17025_0350, MetaCyc_GHE1_1410_MONOMER